One subsystem of Alcanivorax-pacificus (paromita98/RECONSTRUCTION-OF-GENOME-SCALE-METABOLIC-MODEL), a genome-scale metabolic model of Isoalcanivorax pacificus: 4 reactions and 1 gene.

reaction | equation | compartment | EC | gene rule | PMID
L-arogenate:NADP+ oxidoreductase | NADP + Pretyrosine → CO2 + NADPH + L-Tyrosine | cytosol | 1.3.1.78 | - | -
Chorismate pyruvatemutase | Chorismate → Prephenate | cytosol | 5.4.99.5 | - | -
L-arogenate:2-oxoglutarate aminotransferase | Oxaloacetate + Pretyrosine ⇌ L-Aspartate + Prephenate | cytosol | 2.6.1.78 | NZ_CP004387_1_2312459_2313628 | -
L-arogenate:2-oxoglutarate aminotransferase | 2-Oxoglutarate + Pretyrosine ⇌ L-Glutamate + Prephenate | cytosol | 2.6.1.79 | NZ_CP004387_1_2312459_2313628 | -

Subsystem: L-tyrosine biosynthesis II